Xylene degradation in Staphylococcus aureus subsp. aureus T0131
Subsystem of Path2Models BMID000000142623, a genome-scale metabolic model of Staphylococcus aureus subsp. aureus T0131. It holds 2 reactions and 2 genes.
The model assigns no subsystems; reactions are grouped by the KEGG pathway of their KEGG reaction, so a group may be only a fragment of its pathway. Arrows are two-way because the pipeline did not curate directions.

reaction | equation | compartment | EC | gene rule | PMID
MNXR353_i: acetaldehyde:NAD+ oxidoreductase (CoA-acetylating) | H(+) + NADH(2-) + acetyl-CoA(4-) ⇌ CoA + acetaldehyde + NAD(+) | intracellular | 1.2.1.10 | SAT0131_00138 | -
MNXR30526_i: 2-Hydroxy-5-methyl-cis,cis-muconate 2-Oxo-5-methyl-cis-muconate isomerase | 2-Hydroxy-5-methyl-cis,cis-muconate ⇌ 5-methyl-2-oxo-3-hexene-1,6-dioate | intracellular | 5.3.2.- | SAT0131_01435 | -

Genes: SAT0131_00138, SAT0131_01435